One carbon pool by folate in an organism or community that the file does not name
Subsystem of FNEB6-bin-4_model_KBase_model (celawson87/reverseEcology), a genome-scale metabolic model of an organism or community that the file does not name. It holds 6 reactions and 4 genes.
The model file names no subsystems; reactions are grouped by the subsystem or pathway that their identifiers have in BiGG, VMH, KEGG or MetaCyc, so a group may be only a fragment of its pathway.

reaction | equation | compartment | EC | gene rule | PMID
5,10-methylenetetrahydrofolate:NADP+ oxidoreductase | NADP + 5-10-Methylenetetrahydrofolate <=> NADPH + 5-10-Methenyltetrahydrofolate | cytosol_0 | 1.5.1.5 | (FNEB6-bin-4.genome.CDS.3258) and (FNEB6-bin-4.genome.CDS.3258) | -
5,10-Methenyltetrahydrofolate 5-hydrolase(decyclizing) | H2O + 5-10-Methenyltetrahydrofolate <=> H+ + 10-Formyltetrahydrofolate | cytosol_0 | 3.5.4.9 | (FNEB6-bin-4.genome.CDS.3258) and (FNEB6-bin-4.genome.CDS.3258) | -
rxn03005 | 2 H+ + Tetrahydrofolate + N-Formyl-GAR <=> H2O + 5-10-Methenyltetrahydrofolate + GAR | cytosol_0 | 2.1.2.2 | FNEB6-bin-4.genome.CDS.3244 | -
S Aminomethyldihydrolipoylprotein 6S tetrahydrofolate aminomethyltransferase ammonia forming | H2O + 5-10-Methenyltetrahydrofolate <=> H+ + 5-Formyltetrahydrofolate | cytosol_0 | 2.1.2.10 | FNEB6-bin-4.genome.CDS.3244 | -
5-Formyltetrahydrofolate:L-glutamate N-formiminotransferase | L-Glutamate + 5-Formyltetrahydrofolate <=> H+ + Tetrahydrofolate + N-Formyl-L-glutamate | cytosol_0 | 2.1.2.5 | FNEB6-bin-4.genome.CDS.3907 | -
5-Formyltetrahydrofolate cyclo-ligase (ADP-forming) | ATP + 5-Formyltetrahydrofolate => ADP + Phosphate + 5-10-Methenyltetrahydrofolate | cytosol_0 | 6.3.3.2 | FNEB6-bin-4.genome.CDS.3398 | -

Genes: FNEB6-bin-4.genome.CDS.3258, FNEB6-bin-4.genome.CDS.3907, FNEB6-bin-4.genome.CDS.3398, FNEB6-bin-4.genome.CDS.3244